Exchange and demand reactions in an organism or community that the file does not name
Subsystem of pa_reduced_mcs.xml (maxm4/paSAmcs), a genome-scale metabolic model of an organism or community that the file does not name. It holds 471 reactions.

Boundary reactions, int, enters the system: rsub_1; rsub_10; rsub_100; rsub_101; rsub_102; rsub_104; rsub_105; rsub_106; rsub_107; rsub_108; rsub_11; rsub_110; rsub_112; rsub_113; rsub_114; rsub_115; rsub_116; rsub_117; rsub_118; rsub_119; rsub_12; rsub_121; rsub_122; rsub_123; rsub_124; rsub_125; rsub_126; rsub_127; rsub_128; rsub_13; rsub_130; rsub_131; rsub_132; rsub_133; rsub_135; rsub_136; rsub_137; rsub_138; rsub_139; rsub_14; rsub_140; rsub_141; rsub_142; rsub_143; rsub_144; rsub_145; rsub_146; rsub_147; rsub_149; rsub_15; rsub_150; rsub_151; rsub_152; rsub_153; rsub_154; rsub_155; rsub_156; rsub_158; rsub_164; rsub_168; rsub_169; rsub_17; rsub_170; rsub_171; rsub_172; rsub_173; rsub_174; rsub_175; rsub_176; rsub_179; rsub_18; rsub_181; rsub_182; rsub_183; rsub_184; rsub_185; rsub_186; rsub_188; rsub_19; rsub_191; rsub_192; rsub_197; rsub_198; rsub_2; rsub_20; rsub_201; rsub_202; rsub_203; rsub_21; rsub_210; rsub_211; rsub_212; rsub_213; rsub_214; rsub_216; rsub_217; rsub_218; rsub_22; rsub_220; rsub_221; rsub_222; rsub_225; rsub_226; rsub_227; rsub_228; rsub_231; rsub_232; rsub_233; rsub_237; rsub_238; rsub_239; rsub_241; rsub_242; rsub_243; rsub_244; rsub_245; rsub_246; rsub_248; rsub_25; rsub_250; rsub_254; rsub_255; rsub_258; rsub_259; rsub_260; rsub_261; rsub_263; rsub_266; rsub_267; rsub_268; rsub_269; rsub_27; rsub_270; rsub_272; rsub_273; rsub_274; rsub_275; rsub_277; rsub_278; rsub_28; rsub_280; rsub_281; rsub_282; rsub_283; rsub_284; rsub_287; rsub_289; rsub_29; rsub_294; rsub_295.
Boundary reactions, int, enters the system: rsub_296; rsub_297; rsub_299; rsub_3; rsub_30; rsub_300; rsub_301; rsub_302; rsub_303; rsub_307; rsub_308; rsub_309; rsub_31; rsub_310; rsub_311; rsub_312; rsub_313; rsub_314; rsub_315; rsub_32; rsub_320; rsub_321; rsub_322; rsub_323; rsub_325; rsub_326; rsub_327; rsub_329; rsub_33; rsub_332; rsub_333; rsub_335; rsub_336; rsub_339; rsub_34; rsub_342; rsub_343; rsub_345; rsub_346; rsub_348; rsub_349; rsub_35; rsub_350; rsub_353; rsub_354; rsub_356; rsub_357; rsub_358; rsub_359; rsub_36; rsub_360; rsub_361; rsub_363; rsub_365; rsub_366; rsub_368; rsub_369; rsub_37; rsub_370; rsub_371; rsub_373; rsub_376; rsub_377; rsub_38; rsub_381; rsub_384; rsub_385; rsub_387; rsub_389; rsub_39; rsub_392; rsub_393; rsub_394; rsub_398; rsub_399; rsub_4; rsub_40; rsub_401; rsub_402; rsub_405; rsub_407; rsub_408; rsub_409; rsub_41; rsub_410; rsub_412; rsub_413; rsub_417; rsub_418; rsub_419; rsub_42; rsub_420; rsub_421; rsub_422; rsub_423; rsub_424; rsub_428; rsub_43; rsub_431; rsub_432; rsub_436; rsub_438; rsub_439; rsub_44; rsub_440; rsub_441; rsub_442; rsub_446; rsub_45; rsub_454; rsub_459; rsub_46; rsub_461; rsub_462; rsub_463; rsub_464; rsub_465; rsub_466; rsub_467; rsub_468; rsub_469; rsub_47; rsub_48; rsub_49; rsub_50; rsub_51; rsub_52; rsub_53; rsub_55; rsub_57; rsub_58; rsub_59; rsub_60; rsub_61; rsub_63; rsub_64; rsub_66; rsub_68; rsub_69; rsub_70; rsub_71; rsub_72; rsub_73; rsub_74; rsub_76; rsub_77; rsub_78; rsub_8; rsub_81; rsub_82.
Boundary reactions, int, enters the system: rsub_84; rsub_85; rsub_86; rsub_87; rsub_88; rsub_89; rsub_90; rsub_91; rsub_92; rsub_93; rsub_94; rsub_96; rsub_97; rsub_98.
Boundary reactions, int, both ways: rsub_103; rsub_109; rsub_111; rsub_120; rsub_129; rsub_134; rsub_148; rsub_157; rsub_159; rsub_16; rsub_160; rsub_161; rsub_162; rsub_163; rsub_165; rsub_166; rsub_167; rsub_177; rsub_178; rsub_180; rsub_187; rsub_189; rsub_190; rsub_193; rsub_194; rsub_195; rsub_196; rsub_199; rsub_200; rsub_204; rsub_205; rsub_206; rsub_207; rsub_208; rsub_209; rsub_215; rsub_219; rsub_223; rsub_224; rsub_229; rsub_23; rsub_230; rsub_234; rsub_235; rsub_236; rsub_24; rsub_240; rsub_247; rsub_249; rsub_251; rsub_252; rsub_253; rsub_256; rsub_257; rsub_26; rsub_262; rsub_264; rsub_265; rsub_271; rsub_276; rsub_279; rsub_285; rsub_286; rsub_288; rsub_290; rsub_291; rsub_292; rsub_293; rsub_298; rsub_304; rsub_305; rsub_306; rsub_316; rsub_317; rsub_318; rsub_319; rsub_324; rsub_328; rsub_330; rsub_331; rsub_334; rsub_337; rsub_338; rsub_340; rsub_341; rsub_344; rsub_347; rsub_351; rsub_352; rsub_355; rsub_362; rsub_364; rsub_367; rsub_372; rsub_374; rsub_375; rsub_378; rsub_379; rsub_380; rsub_382; rsub_383; rsub_386; rsub_388; rsub_390; rsub_391; rsub_395; rsub_396; rsub_397; rsub_400; rsub_403; rsub_404; rsub_406; rsub_411; rsub_414; rsub_415; rsub_416; rsub_425; rsub_426; rsub_427; rsub_429; rsub_430; rsub_433; rsub_434; rsub_435; rsub_437; rsub_443; rsub_444; rsub_445; rsub_447; rsub_448; rsub_449; rsub_450; rsub_451; rsub_452; rsub_453; rsub_455; rsub_456; rsub_457; rsub_458; rsub_460; rsub_470; rsub_5; rsub_54; rsub_56; rsub_6; rsub_62; rsub_65; rsub_67; rsub_7; rsub_75.
Boundary reactions, int, both ways: rsub_79; rsub_80; rsub_83; rsub_9; rsub_95; rsub_99.
Boundary reactions, int, leaves the system: rsub_51.